Lactobacillus plantarum strain 43-3 (Tjmoutinho/Lactobacillus): Phenylalanine, tyrosine and tryptophan biosynthesis
Organism: Lactiplantibacillus plantarum
16 reactions and 15 genes.
The model file names no subsystems; reactions are grouped by the subsystem or pathway that their identifiers have in BiGG, VMH, KEGG or MetaCyc, so a group may be only a fragment of its pathway.

1. ATP:shikimate 3-phosphotransferase, EC 2.7.1.71
   ATP + Shikimate ⇌ ADP + H+ + 3-phosphoshikimate  (cytosol)
   Genes: 1590_._191_._peg_._2841

2. Phosphoenolpyruvate:3-phosphoshikimate 5-O-(1-carboxyvinyl)-transferase, EC 2.5.1.19
   Phosphoenolpyruvate + 3-phosphoshikimate → Phosphate + 5-O--1-Carboxyvinyl-3-phosphoshikimate  (cytosol)

3. 5-O-(1-Carboxyvinyl)-3-phosphoshikimate phosphate-lyase (chorismate-forming), EC 4.2.3.5
   5-O--1-Carboxyvinyl-3-phosphoshikimate → Phosphate + Chorismate  (cytosol)
   Genes: 1590_._191_._peg_._2845

4. Chorismate pyruvate-lyase (amino-accepting), EC 4.1.3.27
   L-Glutamine + Chorismate → Pyruvate + L-Glutamate + H+ + Anthranilate  (cytosol)
   Genes: 1590_._191_._peg_._1374

5. N-(5-Phospho-D-ribosyl)anthranilate:pyrophosphate phosphoribosyl-transferase, EC 2.4.2.18
   Anthranilate + PRPP → PPi + H+ + N-5-phosphoribosyl-anthranilate  (cytosol)
   Genes: 1590_._191_._peg_._1372

6. N-(5-Phospho-beta-D-ribosyl)anthranilate ketol-isomerase, EC 5.3.1.24
   N-5-phosphoribosyl-anthranilate ⇌ 1-(2-carboxyphenylamino)-1-deoxyribulose 5-phosphate  (cytosol)
   Genes: 1590_._191_._peg_._1370

7. 1-(2-Carboxyphenylamino)-1-deoxy-D-ribulose-5-phosphate carboxy-lyase(cyclizing), EC 4.1.1.48
   H+ + 1-(2-carboxyphenylamino)-1-deoxyribulose 5-phosphate → H2O + CO2 + Indoleglycerol phosphate  (cytosol)
   Genes: 1590_._191_._peg_._1371

8. (1S,2R)-1-C-(indol-3-yl)glycerol 3-phosphate D-glyceraldehyde-3-phosphate-lyase, EC 4.1.2.8, 4.2.1.20
   Indoleglycerol phosphate ⇌ Glyceraldehyde3-phosphate + indol  (cytosol)
   Genes: 1590_._191_._peg_._1368 and 1590_._191_._peg_._1369

9. L-serine hydro-lyase (adding indole; L-tryptophan-forming), EC 4.2.1.122, 4.2.1.20
   L-Serine + indol → H2O + L-Tryptophan  (cytosol)
   Genes: 1590_._191_._peg_._1368 and 1590_._191_._peg_._1369

10. chorismate pyruvate-lyase (amino-accepting; anthranilate-forming), EC 4.1.3.27
   NH3 + Chorismate → H2O + Pyruvate + H+ + Anthranilate  (cytosol)
   Genes: 1590_._191_._peg_._1374

11. Prephenate:NAD+ oxidoreductase(decarboxylating), EC 1.3.1.12
   NAD + Prephenate → NADH + CO2 + p-hydroxyphenylpyruvate  (cytosol)
   Genes: 1590_._191_._peg_._2842

12. Prephenate:NADP+ oxidoreductase(decarboxylating), EC 1.3.1.13
   NADP + Prephenate → NADPH + CO2 + p-hydroxyphenylpyruvate  (cytosol)
   Genes: 1590_._191_._peg_._2842

13. Shikimate:NADP+ 3-oxidoreductase, EC 1.1.1.25, 1.1.1.282
   NADP + Shikimate ⇌ NADPH + H+ + 3-Dehydroshikimate  (cytosol)
   Genes: 1590_._191_._peg_._1423 or 1590_._191_._peg_._1426 or 1590_._191_._peg_._1427

14. Phosphoenolpyruvate:D-erythrose-4-phosphate C-(1-carboxyvinyl)transferase (phosphate hydrolysing, 2-carboxy-2-oxoethyl-forming), EC 2.5.1.54, 4.1.2.15
   H2O + Phosphoenolpyruvate + D-Erythrose4-phosphate → Phosphate + DAHP  (cytosol)
   Genes: 1590_._191_._peg_._2867

15. 2-Dehydro-3-deoxy-D-arabino-heptonate 7-phosphate phosphate-lyase (cyclyzing), EC 4.2.3.4
   DAHP → Phosphate + 5-Dehydroquinate  (cytosol)
   Genes: 1590_._191_._peg_._2866

16. 3-Dehydroquinate hydro-lyase, EC 4.2.1.10
   5-Dehydroquinate → H2O + 3-Dehydroshikimate  (cytosol)
   Genes: 1590_._191_._peg_._1422

Genes: 1590_._191_._peg_._1368, 1590_._191_._peg_._1369, 1590_._191_._peg_._2841, 1590_._191_._peg_._2842, 1590_._191_._peg_._2866, 1590_._191_._peg_._1374, 1590_._191_._peg_._1423, 1590_._191_._peg_._1426, 1590_._191_._peg_._1427, 1590_._191_._peg_._2845, 1590_._191_._peg_._1370, 1590_._191_._peg_._1372, 1590_._191_._peg_._1422, 1590_._191_._peg_._2867, 1590_._191_._peg_._1371